One subsystem of Andres (Talon-Jost/SynCom), a genome-scale metabolic model of an organism or community that the file does not name: 42 reactions and 33 genes.

reaction | equation | compartment | EC | gene rule | PMID
2,5-dioxopentanoate:NADP+ 5-oxidoreductase | H2O + NADP + 2,5-Dioxopentanoate ⇌ 2 H+ + 2-Oxoglutarate + NADPH | cytosol | 1.2.1.26 | gnl_DSMZ_unitig_0_quiver_consensus_1266793_1265372 or gnl_DSMZ_unitig_0_quiver_consensus_1271596_1270181 or gnl_DSMZ_unitig_0_quiver_consensus_2336076_2337554 or gnl_DSMZ_unitig_0_quiver_consensus_240730_242166 or gnl_DSMZ_unitig_0_quiver_consensus_2675802_2677316 or gnl_DSMZ_unitig_0_quiver_consensus_3129301_3130752 or gnl_DSMZ_unitig_0_quiver_consensus_3474543_3475964 or gnl_DSMZ_unitig_0_quiver_consensus_3929091_3930542 or gnl_DSMZ_unitig_0_quiver_consensus_398703_397282 or gnl_DSMZ_unitig_0_quiver_consensus_4062040_4060589 or gnl_DSMZ_unitig_0_quiver_consensus_4098407_4096932 or gnl_DSMZ_unitig_0_quiver_consensus_4192410_4190968 or gnl_DSMZ_unitig_0_quiver_consensus_4339104_4340543 or gnl_DSMZ_unitig_0_quiver_consensus_4456530_4457885 or gnl_DSMZ_unitig_0_quiver_consensus_5575875_5574460 or gnl_DSMZ_unitig_0_quiver_consensus_5932850_5931411 or gnl_DSMZ_unitig_0_quiver_consensus_6231957_6233459 or gnl_DSMZ_unitig_0_quiver_consensus_6529508_6530965 or gnl_DSMZ_unitig_0_quiver_consensus_6630116_6631471 or gnl_DSMZ_unitig_0_quiver_consensus_6859512_6858040 or gnl_DSMZ_unitig_0_quiver_consensus_819159_820610 or gnl_DSMZ_unitig_0_quiver_consensus_839521_840966 | -
Acetaldehyde:NAD+ oxidoreductase | H2O + NAD + Acetaldehyde → 2 H+ + NADH + Acetate | cytosol | 1.2.1.5 | gnl_DSMZ_unitig_0_quiver_consensus_1266793_1265372 or gnl_DSMZ_unitig_0_quiver_consensus_1271596_1270181 or gnl_DSMZ_unitig_0_quiver_consensus_2336076_2337554 or gnl_DSMZ_unitig_0_quiver_consensus_240730_242166 or gnl_DSMZ_unitig_0_quiver_consensus_2675802_2677316 or gnl_DSMZ_unitig_0_quiver_consensus_3129301_3130752 or gnl_DSMZ_unitig_0_quiver_consensus_3474489_3475952 or gnl_DSMZ_unitig_0_quiver_consensus_3929091_3930542 or gnl_DSMZ_unitig_0_quiver_consensus_398703_397282 or gnl_DSMZ_unitig_0_quiver_consensus_4062040_4060589 or gnl_DSMZ_unitig_0_quiver_consensus_4098407_4096932 or gnl_DSMZ_unitig_0_quiver_consensus_4192410_4190968 or gnl_DSMZ_unitig_0_quiver_consensus_4339104_4340543 or gnl_DSMZ_unitig_0_quiver_consensus_5575875_5574460 or gnl_DSMZ_unitig_0_quiver_consensus_5932850_5931411 or gnl_DSMZ_unitig_0_quiver_consensus_6231957_6233459 or gnl_DSMZ_unitig_0_quiver_consensus_6529508_6530965 or gnl_DSMZ_unitig_0_quiver_consensus_6630116_6631471 or gnl_DSMZ_unitig_0_quiver_consensus_6859512_6858040 | -
3-aminopropanal:NAD+ oxidoreductase | 2 H+ + NADH + beta-Alanine ⇌ H2O + NAD + 3-Aminopropanal | cytosol | 1.2.1.19, 1.5.1.35 | gnl_DSMZ_unitig_0_quiver_consensus_1266793_1265372 or gnl_DSMZ_unitig_0_quiver_consensus_1271596_1270181 or gnl_DSMZ_unitig_0_quiver_consensus_2336076_2337554 or gnl_DSMZ_unitig_0_quiver_consensus_240730_242166 or gnl_DSMZ_unitig_0_quiver_consensus_2675802_2677316 or gnl_DSMZ_unitig_0_quiver_consensus_3129301_3130752 or gnl_DSMZ_unitig_0_quiver_consensus_3474489_3475952 or gnl_DSMZ_unitig_0_quiver_consensus_3929091_3930542 or gnl_DSMZ_unitig_0_quiver_consensus_398703_397282 or gnl_DSMZ_unitig_0_quiver_consensus_4062040_4060589 or gnl_DSMZ_unitig_0_quiver_consensus_4098407_4096932 or gnl_DSMZ_unitig_0_quiver_consensus_4192410_4190968 or gnl_DSMZ_unitig_0_quiver_consensus_4339104_4340543 or gnl_DSMZ_unitig_0_quiver_consensus_5575875_5574460 or gnl_DSMZ_unitig_0_quiver_consensus_5932850_5931411 or gnl_DSMZ_unitig_0_quiver_consensus_6231957_6233459 or gnl_DSMZ_unitig_0_quiver_consensus_6529508_6530965 or gnl_DSMZ_unitig_0_quiver_consensus_6630116_6631471 or gnl_DSMZ_unitig_0_quiver_consensus_6859512_6858040 | -
D-Glyceraldehyde:NAD+ oxidoreductase | H2O + NAD + D-Glyceraldehyde → 2 H+ + NADH + Glycerate | cytosol | 1.2.1.3, 1.1.1.70 | gnl_DSMZ_unitig_0_quiver_consensus_1266793_1265372 or gnl_DSMZ_unitig_0_quiver_consensus_1271596_1270181 or gnl_DSMZ_unitig_0_quiver_consensus_2336076_2337554 or gnl_DSMZ_unitig_0_quiver_consensus_240730_242166 or gnl_DSMZ_unitig_0_quiver_consensus_2675802_2677316 or gnl_DSMZ_unitig_0_quiver_consensus_3129301_3130752 or gnl_DSMZ_unitig_0_quiver_consensus_3474543_3475964 or gnl_DSMZ_unitig_0_quiver_consensus_3929091_3930542 or gnl_DSMZ_unitig_0_quiver_consensus_398718_397255 or gnl_DSMZ_unitig_0_quiver_consensus_4062040_4060589 or gnl_DSMZ_unitig_0_quiver_consensus_4098407_4096932 or gnl_DSMZ_unitig_0_quiver_consensus_4192410_4190968 or gnl_DSMZ_unitig_0_quiver_consensus_4339104_4340543 or gnl_DSMZ_unitig_0_quiver_consensus_5575875_5574460 or gnl_DSMZ_unitig_0_quiver_consensus_6231957_6233459 or gnl_DSMZ_unitig_0_quiver_consensus_6529508_6530965 or gnl_DSMZ_unitig_0_quiver_consensus_6630116_6631471 or gnl_DSMZ_unitig_0_quiver_consensus_6859512_6858040 | -
4-Aminobutyraldehyde:NAD+ oxidoreductase | H2O + NADP + 4-Aminobutanal → 2 H+ + NADPH + GABA | cytosol | 1.2.1.3, 1.1.1.70 | gnl_DSMZ_unitig_0_quiver_consensus_1266793_1265372 or gnl_DSMZ_unitig_0_quiver_consensus_1271596_1270181 or gnl_DSMZ_unitig_0_quiver_consensus_2336076_2337554 or gnl_DSMZ_unitig_0_quiver_consensus_240730_242166 or gnl_DSMZ_unitig_0_quiver_consensus_2675802_2677316 or gnl_DSMZ_unitig_0_quiver_consensus_3129301_3130752 or gnl_DSMZ_unitig_0_quiver_consensus_3474543_3475964 or gnl_DSMZ_unitig_0_quiver_consensus_3929091_3930542 or gnl_DSMZ_unitig_0_quiver_consensus_398718_397255 or gnl_DSMZ_unitig_0_quiver_consensus_4062040_4060589 or gnl_DSMZ_unitig_0_quiver_consensus_4098407_4096932 or gnl_DSMZ_unitig_0_quiver_consensus_4192410_4190968 or gnl_DSMZ_unitig_0_quiver_consensus_4339104_4340543 or gnl_DSMZ_unitig_0_quiver_consensus_5575875_5574460 or gnl_DSMZ_unitig_0_quiver_consensus_6231957_6233459 or gnl_DSMZ_unitig_0_quiver_consensus_6529508_6530965 or gnl_DSMZ_unitig_0_quiver_consensus_6630116_6631471 or gnl_DSMZ_unitig_0_quiver_consensus_6859512_6858040 | -
Tryptamine:oxygen oxidoreductase(deaminating)(flavin-containing) | H2O + O2 + Tryptamine → H2O2 + NH3 + Indoleacetaldehyde | cytosol | 1.4.3.4, 1.4.3.9 | gnl_DSMZ_unitig_0_quiver_consensus_1566758_1568098 | -
Indole-3-acetaldehyde:NAD+ oxidoreductase | H2O + NAD + Indoleacetaldehyde ⇌ 2 H+ + NADH + Indoleacetate | cytosol | 1.2.1.3, 1.1.1.70 | gnl_DSMZ_unitig_0_quiver_consensus_1266793_1265372 or gnl_DSMZ_unitig_0_quiver_consensus_1271596_1270181 or gnl_DSMZ_unitig_0_quiver_consensus_2336076_2337554 or gnl_DSMZ_unitig_0_quiver_consensus_240730_242166 or gnl_DSMZ_unitig_0_quiver_consensus_2675802_2677316 or gnl_DSMZ_unitig_0_quiver_consensus_3129301_3130752 or gnl_DSMZ_unitig_0_quiver_consensus_3474543_3475964 or gnl_DSMZ_unitig_0_quiver_consensus_3929091_3930542 or gnl_DSMZ_unitig_0_quiver_consensus_398718_397255 or gnl_DSMZ_unitig_0_quiver_consensus_4062040_4060589 or gnl_DSMZ_unitig_0_quiver_consensus_4098407_4096932 or gnl_DSMZ_unitig_0_quiver_consensus_4192410_4190968 or gnl_DSMZ_unitig_0_quiver_consensus_4339104_4340543 or gnl_DSMZ_unitig_0_quiver_consensus_5575875_5574460 or gnl_DSMZ_unitig_0_quiver_consensus_6231957_6233459 or gnl_DSMZ_unitig_0_quiver_consensus_6529508_6530965 or gnl_DSMZ_unitig_0_quiver_consensus_6630116_6631471 or gnl_DSMZ_unitig_0_quiver_consensus_6859512_6858040 | -
indole-3-ethanol:NADP+ oxidoreductase | NADP + Tryptophol ⇌ H+ + NADPH + Indoleacetaldehyde | cytosol | 1.1.1.2 | gnl_DSMZ_unitig_0_quiver_consensus_1986969_1985962 | -
Tyramine:oxygen oxidoreductase(deaminating)(flavin-containing) | H2O + O2 + Tyramine → H2O2 + NH3 + 4-Hydroxyphenylacetaldehyde | cytosol | 1.4.3.4, 1.4.3.9 | gnl_DSMZ_unitig_0_quiver_consensus_1566758_1568098 | -
Aminoacetone:oxygen oxidoreductase(deaminating)(flavin-containing) | H2O + O2 + Aminoacetone → H2O2 + NH3 + 2-Oxopropanal | cytosol | 1.4.3.4, 1.4.3.9 | gnl_DSMZ_unitig_0_quiver_consensus_1566758_1568098 | -
4-[(1R)-2-Amino-1-hydroxyethyl]-1,2-benzenediol:oxygen oxidoreductase(deaminating)(flavin-containing) | H2O + O2 + Arterenol → H2O2 + NH3 + 3,4-Dihydroxymandelaldehyde | cytosol | 1.4.3.4, 1.4.3.9 | gnl_DSMZ_unitig_0_quiver_consensus_1566758_1568098 | -
3,4-Dihydroxymandelaldehyde:NAD+ oxidoreductase | H2O + NAD + 3,4-Dihydroxymandelaldehyde ⇌ 2 H+ + NADH + Dihydroxymandelic acid | cytosol | 1.2.1.5 | gnl_DSMZ_unitig_0_quiver_consensus_1266793_1265372 or gnl_DSMZ_unitig_0_quiver_consensus_1271596_1270181 or gnl_DSMZ_unitig_0_quiver_consensus_2336076_2337554 or gnl_DSMZ_unitig_0_quiver_consensus_240730_242166 or gnl_DSMZ_unitig_0_quiver_consensus_2675802_2677316 or gnl_DSMZ_unitig_0_quiver_consensus_3129301_3130752 or gnl_DSMZ_unitig_0_quiver_consensus_3474489_3475952 or gnl_DSMZ_unitig_0_quiver_consensus_3929091_3930542 or gnl_DSMZ_unitig_0_quiver_consensus_398703_397282 or gnl_DSMZ_unitig_0_quiver_consensus_4062040_4060589 or gnl_DSMZ_unitig_0_quiver_consensus_4098407_4096932 or gnl_DSMZ_unitig_0_quiver_consensus_4192410_4190968 or gnl_DSMZ_unitig_0_quiver_consensus_4339104_4340543 or gnl_DSMZ_unitig_0_quiver_consensus_5575875_5574460 or gnl_DSMZ_unitig_0_quiver_consensus_5932850_5931411 or gnl_DSMZ_unitig_0_quiver_consensus_6231957_6233459 or gnl_DSMZ_unitig_0_quiver_consensus_6529508_6530965 or gnl_DSMZ_unitig_0_quiver_consensus_6630116_6631471 or gnl_DSMZ_unitig_0_quiver_consensus_6859512_6858040 | -
4-aminobutanal:NAD+ 1-oxidoreductase | H2O + NAD + 4-Aminobutanal → 2 H+ + NADH + GABA | cytosol | 1.2.1.19, 1.5.1.35 | gnl_DSMZ_unitig_0_quiver_consensus_1266793_1265372 or gnl_DSMZ_unitig_0_quiver_consensus_1271596_1270181 or gnl_DSMZ_unitig_0_quiver_consensus_2336076_2337554 or gnl_DSMZ_unitig_0_quiver_consensus_240730_242166 or gnl_DSMZ_unitig_0_quiver_consensus_2675802_2677316 or gnl_DSMZ_unitig_0_quiver_consensus_3129301_3130752 or gnl_DSMZ_unitig_0_quiver_consensus_3474543_3475964 or gnl_DSMZ_unitig_0_quiver_consensus_3929091_3930542 or gnl_DSMZ_unitig_0_quiver_consensus_398718_397255 or gnl_DSMZ_unitig_0_quiver_consensus_4062040_4060589 or gnl_DSMZ_unitig_0_quiver_consensus_4098407_4096932 or gnl_DSMZ_unitig_0_quiver_consensus_4192410_4190968 or gnl_DSMZ_unitig_0_quiver_consensus_4339104_4340543 or gnl_DSMZ_unitig_0_quiver_consensus_5575875_5574460 or gnl_DSMZ_unitig_0_quiver_consensus_5932829_5931387 or gnl_DSMZ_unitig_0_quiver_consensus_6231957_6233459 or gnl_DSMZ_unitig_0_quiver_consensus_6529508_6530965 or gnl_DSMZ_unitig_0_quiver_consensus_6630116_6631471 or gnl_DSMZ_unitig_0_quiver_consensus_6859512_6858040 | -
Phenethylamine:oxygen oxidoreductase (deaminating) | H2O + O2 + Phenethylamine → H2O2 + NH3 + alpha-Tolualdehyde | cytosol | 1.4.3.4, 1.4.3.9 | gnl_DSMZ_unitig_0_quiver_consensus_1566758_1568098 | -
5-Hydroxytryptamine:oxygen oxidoreductase(deaminating)(flavin-containing) | H2O + O2 + Serotonin → H2O2 + NH3 + 5-Hydroxyindoleacetaldehyde | cytosol | 1.4.3.4, 1.4.3.9 | gnl_DSMZ_unitig_0_quiver_consensus_1566758_1568098 | -
5-Hydroxyindoleacetaldehyde:NAD+ oxidoreductase | H2O + NAD + 5-Hydroxyindoleacetaldehyde ⇌ 2 H+ + NADH + 5-Hydroxyindoleacetate | cytosol | 1.2.1.3, 1.1.1.70 | gnl_DSMZ_unitig_0_quiver_consensus_1266793_1265372 or gnl_DSMZ_unitig_0_quiver_consensus_1271596_1270181 or gnl_DSMZ_unitig_0_quiver_consensus_2336076_2337554 or gnl_DSMZ_unitig_0_quiver_consensus_240730_242166 or gnl_DSMZ_unitig_0_quiver_consensus_2675802_2677316 or gnl_DSMZ_unitig_0_quiver_consensus_3129301_3130752 or gnl_DSMZ_unitig_0_quiver_consensus_3474543_3475964 or gnl_DSMZ_unitig_0_quiver_consensus_3929091_3930542 or gnl_DSMZ_unitig_0_quiver_consensus_398718_397255 or gnl_DSMZ_unitig_0_quiver_consensus_4062040_4060589 or gnl_DSMZ_unitig_0_quiver_consensus_4098407_4096932 or gnl_DSMZ_unitig_0_quiver_consensus_4192410_4190968 or gnl_DSMZ_unitig_0_quiver_consensus_4339104_4340543 or gnl_DSMZ_unitig_0_quiver_consensus_5575875_5574460 or gnl_DSMZ_unitig_0_quiver_consensus_6231957_6233459 or gnl_DSMZ_unitig_0_quiver_consensus_6529508_6530965 or gnl_DSMZ_unitig_0_quiver_consensus_6630116_6631471 or gnl_DSMZ_unitig_0_quiver_consensus_6859512_6858040 | -
4-[(1R)-1-Hydroxy-2-(methylamino)ethyl]-1,2-benzenediol:oxygen oxidoreductase(deaminating)(flavin-containing) | H2O + O2 + L-Adrenaline → H2O2 + 3,4-Dihydroxymandelaldehyde + Methanamine | cytosol | 1.4.3.4, 1.4.3.9 | gnl_DSMZ_unitig_0_quiver_consensus_1566758_1568098 | -
2-Propyn-1-al:NAD+ oxidoreductase | H2O + NAD + 2-Propyn-1-al ⇌ 2 H+ + NADH + Propynoate | cytosol | 1.2.1.3, 1.1.1.70 | gnl_DSMZ_unitig_0_quiver_consensus_1266793_1265372 or gnl_DSMZ_unitig_0_quiver_consensus_1271596_1270181 or gnl_DSMZ_unitig_0_quiver_consensus_2336076_2337554 or gnl_DSMZ_unitig_0_quiver_consensus_240730_242166 or gnl_DSMZ_unitig_0_quiver_consensus_2675802_2677316 or gnl_DSMZ_unitig_0_quiver_consensus_3129301_3130752 or gnl_DSMZ_unitig_0_quiver_consensus_3474543_3475964 or gnl_DSMZ_unitig_0_quiver_consensus_3929091_3930542 or gnl_DSMZ_unitig_0_quiver_consensus_398718_397255 or gnl_DSMZ_unitig_0_quiver_consensus_4062040_4060589 or gnl_DSMZ_unitig_0_quiver_consensus_4098407_4096932 or gnl_DSMZ_unitig_0_quiver_consensus_4192410_4190968 or gnl_DSMZ_unitig_0_quiver_consensus_4339104_4340543 or gnl_DSMZ_unitig_0_quiver_consensus_5575875_5574460 or gnl_DSMZ_unitig_0_quiver_consensus_6231957_6233459 or gnl_DSMZ_unitig_0_quiver_consensus_6529508_6530965 or gnl_DSMZ_unitig_0_quiver_consensus_6630116_6631471 or gnl_DSMZ_unitig_0_quiver_consensus_6859512_6858040 | -
D-Glucuronolactone:NAD+ oxidoreductase | 2 H2O + NAD + Glucurone → 3 H+ + NADH + D-Glucarate | cytosol | 1.2.1.3, 1.1.1.70 | gnl_DSMZ_unitig_0_quiver_consensus_1266793_1265372 or gnl_DSMZ_unitig_0_quiver_consensus_1271596_1270181 or gnl_DSMZ_unitig_0_quiver_consensus_2336076_2337554 or gnl_DSMZ_unitig_0_quiver_consensus_240730_242166 or gnl_DSMZ_unitig_0_quiver_consensus_2675802_2677316 or gnl_DSMZ_unitig_0_quiver_consensus_3129301_3130752 or gnl_DSMZ_unitig_0_quiver_consensus_3474543_3475964 or gnl_DSMZ_unitig_0_quiver_consensus_3929091_3930542 or gnl_DSMZ_unitig_0_quiver_consensus_398718_397255 or gnl_DSMZ_unitig_0_quiver_consensus_4062040_4060589 or gnl_DSMZ_unitig_0_quiver_consensus_4098407_4096932 or gnl_DSMZ_unitig_0_quiver_consensus_4192410_4190968 or gnl_DSMZ_unitig_0_quiver_consensus_4339104_4340543 or gnl_DSMZ_unitig_0_quiver_consensus_5575875_5574460 or gnl_DSMZ_unitig_0_quiver_consensus_6231957_6233459 or gnl_DSMZ_unitig_0_quiver_consensus_6529508_6530965 or gnl_DSMZ_unitig_0_quiver_consensus_6630116_6631471 or gnl_DSMZ_unitig_0_quiver_consensus_6859512_6858040 | -
4-Trimethylammoniobutanal:NAD+ 1-oxidoreductase | H2O + NAD + 4-Trimethylammoniobutanal ⇌ 2 H+ + NADH + gamma-butyrobetaine | cytosol | 1.2.1.47 | gnl_DSMZ_unitig_0_quiver_consensus_1266793_1265372 or gnl_DSMZ_unitig_0_quiver_consensus_1271599_1270178 or gnl_DSMZ_unitig_0_quiver_consensus_2336076_2337554 or gnl_DSMZ_unitig_0_quiver_consensus_240730_242166 or gnl_DSMZ_unitig_0_quiver_consensus_2675802_2677316 or gnl_DSMZ_unitig_0_quiver_consensus_3129301_3130752 or gnl_DSMZ_unitig_0_quiver_consensus_3474543_3475964 or gnl_DSMZ_unitig_0_quiver_consensus_3929091_3930542 or gnl_DSMZ_unitig_0_quiver_consensus_398703_397282 or gnl_DSMZ_unitig_0_quiver_consensus_4062040_4060589 or gnl_DSMZ_unitig_0_quiver_consensus_4098407_4096932 or gnl_DSMZ_unitig_0_quiver_consensus_4192410_4190968 or gnl_DSMZ_unitig_0_quiver_consensus_4339101_4340543 or gnl_DSMZ_unitig_0_quiver_consensus_4456539_4457882 or gnl_DSMZ_unitig_0_quiver_consensus_5575875_5574460 or gnl_DSMZ_unitig_0_quiver_consensus_5932829_5931387 or gnl_DSMZ_unitig_0_quiver_consensus_6231957_6233459 or gnl_DSMZ_unitig_0_quiver_consensus_6529508_6530965 or gnl_DSMZ_unitig_0_quiver_consensus_6630116_6631471 or gnl_DSMZ_unitig_0_quiver_consensus_6859512_6858040 or gnl_DSMZ_unitig_0_quiver_consensus_839521_840966 | -
(S)-Methylmalonate semialdehyde:NAD+ oxidoreductase | H2O + NAD + 3-Oxo-2-methylpropanoate ⇌ 2 H+ + NADH + Methylmalonate | cytosol | 1.2.1.3, 1.1.1.70 | gnl_DSMZ_unitig_0_quiver_consensus_1266793_1265372 or gnl_DSMZ_unitig_0_quiver_consensus_1271596_1270181 or gnl_DSMZ_unitig_0_quiver_consensus_2336076_2337554 or gnl_DSMZ_unitig_0_quiver_consensus_240730_242166 or gnl_DSMZ_unitig_0_quiver_consensus_2675802_2677316 or gnl_DSMZ_unitig_0_quiver_consensus_3129301_3130752 or gnl_DSMZ_unitig_0_quiver_consensus_3474543_3475964 or gnl_DSMZ_unitig_0_quiver_consensus_3929091_3930542 or gnl_DSMZ_unitig_0_quiver_consensus_398718_397255 or gnl_DSMZ_unitig_0_quiver_consensus_4062040_4060589 or gnl_DSMZ_unitig_0_quiver_consensus_4098407_4096932 or gnl_DSMZ_unitig_0_quiver_consensus_4192410_4190968 or gnl_DSMZ_unitig_0_quiver_consensus_4339104_4340543 or gnl_DSMZ_unitig_0_quiver_consensus_5575875_5574460 or gnl_DSMZ_unitig_0_quiver_consensus_6231957_6233459 or gnl_DSMZ_unitig_0_quiver_consensus_6529508_6530965 or gnl_DSMZ_unitig_0_quiver_consensus_6630116_6631471 or gnl_DSMZ_unitig_0_quiver_consensus_6859512_6858040 | -
N-Acetylputrescine:oxygen oxidoreductase(deaminating)(flavin-containing) | H2O + O2 + N-Acetylputrescine → H2O2 + NH3 + N4-Acetylaminobutanal | cytosol | 1.4.3.4, 1.4.3.9 | gnl_DSMZ_unitig_0_quiver_consensus_1566758_1568098 | -
N4-Acetylaminobutanal:NAD+ oxidoreductase | H2O + NAD + N4-Acetylaminobutanal ⇌ 2 H+ + NADH + 4-Acetamidobutanoate | cytosol | 1.2.1.3, 1.1.1.70 | gnl_DSMZ_unitig_0_quiver_consensus_1266793_1265372 or gnl_DSMZ_unitig_0_quiver_consensus_1271596_1270181 or gnl_DSMZ_unitig_0_quiver_consensus_2336076_2337554 or gnl_DSMZ_unitig_0_quiver_consensus_240730_242166 or gnl_DSMZ_unitig_0_quiver_consensus_2675802_2677316 or gnl_DSMZ_unitig_0_quiver_consensus_3129301_3130752 or gnl_DSMZ_unitig_0_quiver_consensus_3474543_3475964 or gnl_DSMZ_unitig_0_quiver_consensus_3929091_3930542 or gnl_DSMZ_unitig_0_quiver_consensus_398718_397255 or gnl_DSMZ_unitig_0_quiver_consensus_4062040_4060589 or gnl_DSMZ_unitig_0_quiver_consensus_4098407_4096932 or gnl_DSMZ_unitig_0_quiver_consensus_4192410_4190968 or gnl_DSMZ_unitig_0_quiver_consensus_4339104_4340543 or gnl_DSMZ_unitig_0_quiver_consensus_5575875_5574460 or gnl_DSMZ_unitig_0_quiver_consensus_6231957_6233459 or gnl_DSMZ_unitig_0_quiver_consensus_6529508_6530965 or gnl_DSMZ_unitig_0_quiver_consensus_6630116_6631471 or gnl_DSMZ_unitig_0_quiver_consensus_6859512_6858040 | -
Imidazole acetaldehyde:NAD+ oxidoreductase | H2O + NAD + Imidazole acetaldehyde ⇌ 2 H+ + NADH + 4-Imidazoleacetate | cytosol | 1.2.1.3, 1.1.1.70 | gnl_DSMZ_unitig_0_quiver_consensus_1266793_1265372 or gnl_DSMZ_unitig_0_quiver_consensus_1271596_1270181 or gnl_DSMZ_unitig_0_quiver_consensus_2336076_2337554 or gnl_DSMZ_unitig_0_quiver_consensus_240730_242166 or gnl_DSMZ_unitig_0_quiver_consensus_2675802_2677316 or gnl_DSMZ_unitig_0_quiver_consensus_3129301_3130752 or gnl_DSMZ_unitig_0_quiver_consensus_3474543_3475964 or gnl_DSMZ_unitig_0_quiver_consensus_3929091_3930542 or gnl_DSMZ_unitig_0_quiver_consensus_398718_397255 or gnl_DSMZ_unitig_0_quiver_consensus_4062040_4060589 or gnl_DSMZ_unitig_0_quiver_consensus_4098407_4096932 or gnl_DSMZ_unitig_0_quiver_consensus_4192410_4190968 or gnl_DSMZ_unitig_0_quiver_consensus_4339104_4340543 or gnl_DSMZ_unitig_0_quiver_consensus_5575875_5574460 or gnl_DSMZ_unitig_0_quiver_consensus_6231957_6233459 or gnl_DSMZ_unitig_0_quiver_consensus_6529508_6530965 or gnl_DSMZ_unitig_0_quiver_consensus_6630116_6631471 or gnl_DSMZ_unitig_0_quiver_consensus_6859512_6858040 | -
4-(2-Aminoethyl)-1,2-benzenediol:oxygen oxidoreductase(deaminating)(flavin-containing) | H2O + O2 + Dopamine → H2O2 + NH3 + Protocatechuatealdehyde | cytosol | 1.4.3.4, 1.4.3.9 | gnl_DSMZ_unitig_0_quiver_consensus_1566758_1568098 | -
3,4-Dihydroxyphenylacetaldehyde:NAD+ oxidoreductase | H2O + NAD + Protocatechuatealdehyde ⇌ 2 H+ + NADH + Homoprotocatechuate | cytosol | 1.2.1.5 | gnl_DSMZ_unitig_0_quiver_consensus_1266850_1265372 or gnl_DSMZ_unitig_0_quiver_consensus_1271596_1270181 or gnl_DSMZ_unitig_0_quiver_consensus_2336076_2337554 or gnl_DSMZ_unitig_0_quiver_consensus_240730_242166 or gnl_DSMZ_unitig_0_quiver_consensus_2675802_2677316 or gnl_DSMZ_unitig_0_quiver_consensus_3129301_3130752 or gnl_DSMZ_unitig_0_quiver_consensus_3474489_3475952 or gnl_DSMZ_unitig_0_quiver_consensus_3929091_3930542 or gnl_DSMZ_unitig_0_quiver_consensus_398703_397282 or gnl_DSMZ_unitig_0_quiver_consensus_4062040_4060589 or gnl_DSMZ_unitig_0_quiver_consensus_4098407_4096932 or gnl_DSMZ_unitig_0_quiver_consensus_4192410_4190962 or gnl_DSMZ_unitig_0_quiver_consensus_4339104_4340543 or gnl_DSMZ_unitig_0_quiver_consensus_5575875_5574460 or gnl_DSMZ_unitig_0_quiver_consensus_5932829_5931387 or gnl_DSMZ_unitig_0_quiver_consensus_6231957_6233459 or gnl_DSMZ_unitig_0_quiver_consensus_6529499_6530944 or gnl_DSMZ_unitig_0_quiver_consensus_6630116_6631471 or gnl_DSMZ_unitig_0_quiver_consensus_6859512_6858040 | -
3alpha,7alpha-Dihydroxy-5beta-cholestan-26-al:NAD+ oxidoreductase | H2O + NAD + 3alpha,7alpha-Dihydroxy-5beta-cholestan-26-al ⇌ 2 H+ + NADH + 3alpha,7alpha-Dihydroxy-5beta-cholestanate | cytosol | 1.2.1.3, 1.1.1.70 | gnl_DSMZ_unitig_0_quiver_consensus_1266793_1265372 or gnl_DSMZ_unitig_0_quiver_consensus_1271596_1270181 or gnl_DSMZ_unitig_0_quiver_consensus_2336076_2337554 or gnl_DSMZ_unitig_0_quiver_consensus_240730_242166 or gnl_DSMZ_unitig_0_quiver_consensus_2675802_2677316 or gnl_DSMZ_unitig_0_quiver_consensus_3129301_3130752 or gnl_DSMZ_unitig_0_quiver_consensus_3474543_3475964 or gnl_DSMZ_unitig_0_quiver_consensus_3929091_3930542 or gnl_DSMZ_unitig_0_quiver_consensus_398718_397255 or gnl_DSMZ_unitig_0_quiver_consensus_4062040_4060589 or gnl_DSMZ_unitig_0_quiver_consensus_4098407_4096932 or gnl_DSMZ_unitig_0_quiver_consensus_4192410_4190968 or gnl_DSMZ_unitig_0_quiver_consensus_4339104_4340543 or gnl_DSMZ_unitig_0_quiver_consensus_5575875_5574460 or gnl_DSMZ_unitig_0_quiver_consensus_6231957_6233459 or gnl_DSMZ_unitig_0_quiver_consensus_6529508_6530965 or gnl_DSMZ_unitig_0_quiver_consensus_6630116_6631471 or gnl_DSMZ_unitig_0_quiver_consensus_6859512_6858040 | -
N-Methylhistamine:oxygen oxidoreductase (deaminating) (copper-containing) | H2O + O2 + 3-Methylhistamine → H2O2 + NH3 + Methylimidazoleacetaldehyde | cytosol | 1.4.3.4, 1.4.3.9 | gnl_DSMZ_unitig_0_quiver_consensus_1566758_1568098 | -
3-Methoxytyramine:oxygen oxidoreductase (deaminating) (copper-containing) | H2O + O2 + 3-Methoxytyramine → H2O2 + NH3 + 3-Methoxy-4-hydroxyphenylacetaldehyde | cytosol | 1.4.3.4, 1.4.3.9 | gnl_DSMZ_unitig_0_quiver_consensus_1566758_1568098 | -
L-Normetanephrine:oxygen oxidoreductase (deaminating) (copper-containing) | H2O + O2 + L-Normetanephrine → H2O2 + NH3 + 3-Methoxy-4-hydroxyphenylglycolaldehyde | cytosol | 1.4.3.4, 1.4.3.9 | gnl_DSMZ_unitig_0_quiver_consensus_1566758_1568098 | -
3-Methoxy-4-hydroxyphenylglycolaldehyde:NAD+ oxidoreductase | H2O + NAD + 3-Methoxy-4-hydroxyphenylglycolaldehyde ⇌ 2 H+ + NADH + Vanillylmandelic acid | cytosol | 1.2.1.5 | gnl_DSMZ_unitig_0_quiver_consensus_1266793_1265372 or gnl_DSMZ_unitig_0_quiver_consensus_1271596_1270181 or gnl_DSMZ_unitig_0_quiver_consensus_2336076_2337554 or gnl_DSMZ_unitig_0_quiver_consensus_240730_242166 or gnl_DSMZ_unitig_0_quiver_consensus_2675802_2677316 or gnl_DSMZ_unitig_0_quiver_consensus_3129301_3130752 or gnl_DSMZ_unitig_0_quiver_consensus_3474489_3475952 or gnl_DSMZ_unitig_0_quiver_consensus_3929091_3930542 or gnl_DSMZ_unitig_0_quiver_consensus_398703_397282 or gnl_DSMZ_unitig_0_quiver_consensus_4062040_4060589 or gnl_DSMZ_unitig_0_quiver_consensus_4098407_4096932 or gnl_DSMZ_unitig_0_quiver_consensus_4192410_4190968 or gnl_DSMZ_unitig_0_quiver_consensus_4339104_4340543 or gnl_DSMZ_unitig_0_quiver_consensus_5575875_5574460 or gnl_DSMZ_unitig_0_quiver_consensus_5932850_5931411 or gnl_DSMZ_unitig_0_quiver_consensus_6231957_6233459 or gnl_DSMZ_unitig_0_quiver_consensus_6529508_6530965 or gnl_DSMZ_unitig_0_quiver_consensus_6630116_6631471 or gnl_DSMZ_unitig_0_quiver_consensus_6859512_6858040 | -
L-Metanephrine:oxygen oxidoreductase (deaminating) (flavin-containing) | H2O + O2 + L-Metanephrine → H2O2 + Methanamine + 3-Methoxy-4-hydroxyphenylglycolaldehyde | cytosol | 1.4.3.4, 1.4.3.9 | gnl_DSMZ_unitig_0_quiver_consensus_1566758_1568098 | -
3-Hydroxykynurenamine:oxygen oxidoreductase(deaminating)(flavin-containing) | O2 + 3-Hydroxykynurenamine → H2O2 + NH3 + Quinoline-4,8-diol | cytosol | 1.4.3.4, 1.4.3.9 | gnl_DSMZ_unitig_0_quiver_consensus_1566758_1568098 | -
5-Hydroxykynurenamine:oxygen oxidoreductase(deaminating)(flavin-containing) | O2 + 5-Hydroxykynurenamine → H2O2 + NH3 + Quinoline-4,6-diol | cytosol | 1.4.3.4, 1.4.3.9 | gnl_DSMZ_unitig_0_quiver_consensus_1566758_1568098 | -
Chloroacetaldehyde:NAD+ oxidoreductase | H2O + NAD + 2-Chloroethanal ⇌ 2 H+ + NADH + Chloroacetic acid | cytosol | 1.2.1.3, 1.1.1.70 | gnl_DSMZ_unitig_0_quiver_consensus_1266793_1265372 or gnl_DSMZ_unitig_0_quiver_consensus_1271596_1270181 or gnl_DSMZ_unitig_0_quiver_consensus_2336076_2337554 or gnl_DSMZ_unitig_0_quiver_consensus_240730_242166 or gnl_DSMZ_unitig_0_quiver_consensus_2675802_2677316 or gnl_DSMZ_unitig_0_quiver_consensus_3129301_3130752 or gnl_DSMZ_unitig_0_quiver_consensus_3474543_3475964 or gnl_DSMZ_unitig_0_quiver_consensus_3929091_3930542 or gnl_DSMZ_unitig_0_quiver_consensus_398718_397255 or gnl_DSMZ_unitig_0_quiver_consensus_4062040_4060589 or gnl_DSMZ_unitig_0_quiver_consensus_4098407_4096932 or gnl_DSMZ_unitig_0_quiver_consensus_4192410_4190968 or gnl_DSMZ_unitig_0_quiver_consensus_4339104_4340543 or gnl_DSMZ_unitig_0_quiver_consensus_5575875_5574460 or gnl_DSMZ_unitig_0_quiver_consensus_6231957_6233459 or gnl_DSMZ_unitig_0_quiver_consensus_6529508_6530965 or gnl_DSMZ_unitig_0_quiver_consensus_6630116_6631471 or gnl_DSMZ_unitig_0_quiver_consensus_6859512_6858040 | -
Aldehyde:NAD+ oxidoreductase | H2O + NAD + Perillaldehyde ⇌ 2 H+ + NADH + Perillic acid | cytosol | 1.2.1.3, 1.1.1.70 | gnl_DSMZ_unitig_0_quiver_consensus_1266793_1265372 or gnl_DSMZ_unitig_0_quiver_consensus_1271596_1270181 or gnl_DSMZ_unitig_0_quiver_consensus_2336076_2337554 or gnl_DSMZ_unitig_0_quiver_consensus_240730_242166 or gnl_DSMZ_unitig_0_quiver_consensus_2675802_2677316 or gnl_DSMZ_unitig_0_quiver_consensus_3129301_3130752 or gnl_DSMZ_unitig_0_quiver_consensus_3474543_3475964 or gnl_DSMZ_unitig_0_quiver_consensus_3929091_3930542 or gnl_DSMZ_unitig_0_quiver_consensus_398718_397255 or gnl_DSMZ_unitig_0_quiver_consensus_4062040_4060589 or gnl_DSMZ_unitig_0_quiver_consensus_4098407_4096932 or gnl_DSMZ_unitig_0_quiver_consensus_4192410_4190968 or gnl_DSMZ_unitig_0_quiver_consensus_4339104_4340543 or gnl_DSMZ_unitig_0_quiver_consensus_5575875_5574460 or gnl_DSMZ_unitig_0_quiver_consensus_6231957_6233459 or gnl_DSMZ_unitig_0_quiver_consensus_6529508_6530965 or gnl_DSMZ_unitig_0_quiver_consensus_6630116_6631471 or gnl_DSMZ_unitig_0_quiver_consensus_6859512_6858040 | -
1-octanal dehydrogenase (NAD+) | H2O + NAD + octanal ⇌ 2 H+ + NADH + octanoate | cytosol | 1.2.1.3, 1.1.1.70 | gnl_DSMZ_unitig_0_quiver_consensus_1266793_1265372 or gnl_DSMZ_unitig_0_quiver_consensus_1271596_1270181 or gnl_DSMZ_unitig_0_quiver_consensus_2336076_2337554 or gnl_DSMZ_unitig_0_quiver_consensus_240730_242166 or gnl_DSMZ_unitig_0_quiver_consensus_2675802_2677316 or gnl_DSMZ_unitig_0_quiver_consensus_3129301_3130752 or gnl_DSMZ_unitig_0_quiver_consensus_3474543_3475964 or gnl_DSMZ_unitig_0_quiver_consensus_3929091_3930542 or gnl_DSMZ_unitig_0_quiver_consensus_398718_397255 or gnl_DSMZ_unitig_0_quiver_consensus_4062040_4060589 or gnl_DSMZ_unitig_0_quiver_consensus_4098407_4096932 or gnl_DSMZ_unitig_0_quiver_consensus_4192410_4190968 or gnl_DSMZ_unitig_0_quiver_consensus_4339104_4340543 or gnl_DSMZ_unitig_0_quiver_consensus_5575875_5574460 or gnl_DSMZ_unitig_0_quiver_consensus_6231957_6233459 or gnl_DSMZ_unitig_0_quiver_consensus_6529508_6530965 or gnl_DSMZ_unitig_0_quiver_consensus_6630116_6631471 or gnl_DSMZ_unitig_0_quiver_consensus_6859512_6858040 | -
fatty aldehyde dehydrogenase | H2O + NAD + 1-Octanal ⇌ 2 H+ + NADH + octanoate | cytosol | 1.2.1.3, 1.1.1.70 | gnl_DSMZ_unitig_0_quiver_consensus_1266793_1265372 or gnl_DSMZ_unitig_0_quiver_consensus_1271596_1270181 or gnl_DSMZ_unitig_0_quiver_consensus_2336076_2337554 or gnl_DSMZ_unitig_0_quiver_consensus_240730_242166 or gnl_DSMZ_unitig_0_quiver_consensus_2675802_2677316 or gnl_DSMZ_unitig_0_quiver_consensus_3129301_3130752 or gnl_DSMZ_unitig_0_quiver_consensus_3474543_3475964 or gnl_DSMZ_unitig_0_quiver_consensus_3929091_3930542 or gnl_DSMZ_unitig_0_quiver_consensus_398718_397255 or gnl_DSMZ_unitig_0_quiver_consensus_4062040_4060589 or gnl_DSMZ_unitig_0_quiver_consensus_4098407_4096932 or gnl_DSMZ_unitig_0_quiver_consensus_4192410_4190968 or gnl_DSMZ_unitig_0_quiver_consensus_4339104_4340543 or gnl_DSMZ_unitig_0_quiver_consensus_5575875_5574460 or gnl_DSMZ_unitig_0_quiver_consensus_6231957_6233459 or gnl_DSMZ_unitig_0_quiver_consensus_6529508_6530965 or gnl_DSMZ_unitig_0_quiver_consensus_6630116_6631471 or gnl_DSMZ_unitig_0_quiver_consensus_6859512_6858040 | -
didemethylcitalopram:oxygen oxidoreductase(deaminating)(flavin-containing) | H2O + O2 + Didemethylcitalopram → H2O2 + NH3 + Citalopram aldehyde | cytosol | 1.4.3.4, 1.4.3.9 | gnl_DSMZ_unitig_0_quiver_consensus_1566758_1568098 | -
Citalopram:oxygen oxidoreductase(deaminating)(flavin-containing) | H2O + O2 + Citalopram → H2O2 + Citalopram aldehyde + (CH3)2NH | cytosol | 1.4.3.4, 1.4.3.9 | gnl_DSMZ_unitig_0_quiver_consensus_1566758_1568098 | -
Demethylcitalopram:oxygen oxidoreductase(deaminating)(flavin-containing) | H2O + O2 + Demethylcitalopram → H2O2 + Methanamine + Citalopram aldehyde | cytosol | 1.4.3.4, 1.4.3.9 | gnl_DSMZ_unitig_0_quiver_consensus_1566758_1568098 | -
3-Butyn-1-al:NAD+ oxidoreductase | H2O + NAD + 3-Butyn-1-al ⇌ 2 H+ + NADH + 3-Butynoate | cytosol | 1.2.1.3, 1.1.1.70 | gnl_DSMZ_unitig_0_quiver_consensus_1266793_1265372 or gnl_DSMZ_unitig_0_quiver_consensus_1271596_1270181 or gnl_DSMZ_unitig_0_quiver_consensus_2336076_2337554 or gnl_DSMZ_unitig_0_quiver_consensus_240730_242166 or gnl_DSMZ_unitig_0_quiver_consensus_2675802_2677316 or gnl_DSMZ_unitig_0_quiver_consensus_3129301_3130752 or gnl_DSMZ_unitig_0_quiver_consensus_3474543_3475964 or gnl_DSMZ_unitig_0_quiver_consensus_3929091_3930542 or gnl_DSMZ_unitig_0_quiver_consensus_398718_397255 or gnl_DSMZ_unitig_0_quiver_consensus_4062040_4060589 or gnl_DSMZ_unitig_0_quiver_consensus_4098407_4096932 or gnl_DSMZ_unitig_0_quiver_consensus_4192410_4190968 or gnl_DSMZ_unitig_0_quiver_consensus_4339104_4340543 or gnl_DSMZ_unitig_0_quiver_consensus_5575875_5574460 or gnl_DSMZ_unitig_0_quiver_consensus_6231957_6233459 or gnl_DSMZ_unitig_0_quiver_consensus_6529508_6530965 or gnl_DSMZ_unitig_0_quiver_consensus_6630116_6631471 or gnl_DSMZ_unitig_0_quiver_consensus_6859512_6858040 | -

Genes: gnl_DSMZ_unitig_0_quiver_consensus_1266793_1265372, gnl_DSMZ_unitig_0_quiver_consensus_1271596_1270181, gnl_DSMZ_unitig_0_quiver_consensus_2336076_2337554, gnl_DSMZ_unitig_0_quiver_consensus_240730_242166, gnl_DSMZ_unitig_0_quiver_consensus_2675802_2677316, gnl_DSMZ_unitig_0_quiver_consensus_3129301_3130752, gnl_DSMZ_unitig_0_quiver_consensus_3474543_3475964, gnl_DSMZ_unitig_0_quiver_consensus_3929091_3930542, gnl_DSMZ_unitig_0_quiver_consensus_398703_397282, gnl_DSMZ_unitig_0_quiver_consensus_4062040_4060589, gnl_DSMZ_unitig_0_quiver_consensus_4098407_4096932, gnl_DSMZ_unitig_0_quiver_consensus_4192410_4190968, gnl_DSMZ_unitig_0_quiver_consensus_4339104_4340543, gnl_DSMZ_unitig_0_quiver_consensus_4456530_4457885, gnl_DSMZ_unitig_0_quiver_consensus_5575875_5574460, gnl_DSMZ_unitig_0_quiver_consensus_5932850_5931411, gnl_DSMZ_unitig_0_quiver_consensus_6231957_6233459, gnl_DSMZ_unitig_0_quiver_consensus_6529508_6530965, gnl_DSMZ_unitig_0_quiver_consensus_6630116_6631471, gnl_DSMZ_unitig_0_quiver_consensus_6859512_6858040, gnl_DSMZ_unitig_0_quiver_consensus_819159_820610, gnl_DSMZ_unitig_0_quiver_consensus_839521_840966, gnl_DSMZ_unitig_0_quiver_consensus_3474489_3475952, gnl_DSMZ_unitig_0_quiver_consensus_398718_397255, gnl_DSMZ_unitig_0_quiver_consensus_1566758_1568098, gnl_DSMZ_unitig_0_quiver_consensus_5932829_5931387, gnl_DSMZ_unitig_0_quiver_consensus_1986969_1985962, gnl_DSMZ_unitig_0_quiver_consensus_1271599_1270178, gnl_DSMZ_unitig_0_quiver_consensus_4339101_4340543, gnl_DSMZ_unitig_0_quiver_consensus_4456539_4457882, gnl_DSMZ_unitig_0_quiver_consensus_1266850_1265372, gnl_DSMZ_unitig_0_quiver_consensus_4192410_4190962, gnl_DSMZ_unitig_0_quiver_consensus_6529499_6530944

Subsystem: L-tryptophan degradation X (mammalian, via tryptamine)